One subsystem of EMBL GEMs Methylobacterium radiotolerans JCM 2831, a genome-scale metabolic model of Methylobacterium radiotolerans JCM 2831: 56 reactions and 42 genes.
The model file names no subsystems; reactions are grouped by the subsystem or pathway that their identifiers have in BiGG, VMH, KEGG or MetaCyc, so a group may be only a fragment of its pathway.

- Butanoyl-CoA + Flavin adenine dinucleotide oxidized <-> Crotonoyl-CoA + Flavin adenine dinucleotide reduced in the cytosol. Acyl-CoA dehydrogenase (butanoyl-CoA) (EC 1.3.99.3), encoded by MRAD2831_RS37280 or MRAD2831_RS37285 or MRAD2831_RS46125 or MRAD2831_RS50745 or MRAD2831_RS60405.
- (S)-3-Hydroxybutanoyl-CoA <-> Crotonoyl-CoA + H2O in the cytosol. 3-hydroxyacyl-CoA dehydratase (3-hydroxybutanoyl-CoA) (EC 4.2.1.55), encoded by MRAD2831_RS46430 or MRAD2831_RS48170 or MRAD2831_RS50730 or MRAD2831_RS50960 or MRAD2831_RS55380 or WP_012322144.1 or MRAD2831_RS37270.
- Flavin adenine dinucleotide oxidized + Hexanoyl-CoA (n-C6:0CoA) <-> Flavin adenine dinucleotide reduced + Trans-Hex-2-enoyl-CoA in the cytosol. Acyl-CoA dehydrogenase (hexanoyl-CoA) (EC 1.3.99.3), encoded by MRAD2831_RS37280 or MRAD2831_RS37285 or MRAD2831_RS46125 or MRAD2831_RS50745 or MRAD2831_RS60405.
- (S)-3-Hydroxyhexanoyl-CoA <-> H2O + Trans-Hex-2-enoyl-CoA in the cytosol. 3-hydroxyacyl-CoA dehydratase (3-hydroxyhexanoyl-CoA) (EC 4.2.1.74), encoded by MRAD2831_RS46430 or MRAD2831_RS48170 or MRAD2831_RS50730 or MRAD2831_RS50960 or MRAD2831_RS55380 or WP_012322144.1.
- Flavin adenine dinucleotide oxidized + Octanoyl-CoA (n-C8:0CoA) <-> Flavin adenine dinucleotide reduced + Trans-Oct-2-enoyl-CoA in the cytosol. Acyl-CoA dehydrogenase (octanoyl-CoA) (EC 1.3.99.3), encoded by MRAD2831_RS37280 or MRAD2831_RS37285 or MRAD2831_RS46125 or MRAD2831_RS60405.
- (S)-3-Hydroxyoctanoyl-CoA <-> H2O + Trans-Oct-2-enoyl-CoA in the cytosol. 3-hydroxyacyl-CoA dehydratase (3-hydroxyoctanoyl-CoA) (EC 4.2.1.74), encoded by MRAD2831_RS46430 or MRAD2831_RS48170 or MRAD2831_RS50730 or MRAD2831_RS50960 or MRAD2831_RS55380 or WP_012322144.1.
- Dodecanoyl-CoA (n-C12:0CoA) + Flavin adenine dinucleotide oxidized -> Trans-Dodec-2-enoyl-CoA + Flavin adenine dinucleotide reduced in the cytosol. Acyl-CoA dehydrogenase (dodecanoyl-CoA) (EC 1.3.99.3), encoded by MRAD2831_RS37280 or MRAD2831_RS37285 or MRAD2831_RS46125 or MRAD2831_RS60405.
- (S)-3-Hydroxydodecanoyl-CoA <-> Trans-Dodec-2-enoyl-CoA + H2O in the cytosol. 3-hydroxyacyl-CoA dehydratase (3-hydroxydodecanoyl-CoA) (EC 4.2.1.74), encoded by MRAD2831_RS46430 or MRAD2831_RS48170 or MRAD2831_RS50730 or MRAD2831_RS50960 or MRAD2831_RS55380.
- Flavin adenine dinucleotide oxidized + Tetradecanoyl-CoA (n-C14:0CoA) <-> Flavin adenine dinucleotide reduced + Trans-Tetradec-2-enoyl-CoA in the cytosol. Acyl-CoA dehydrogenase (tetradecanoyl-CoA) (EC 1.3.99.3), encoded by MRAD2831_RS37280 or MRAD2831_RS37285 or MRAD2831_RS46125 or MRAD2831_RS60405.
- Tetradecenoyl-CoA (n-C14:1CoA) <-> Trans-Tetradec-2-enoyl-CoA in the cytosol. 3-cis-2-trans-enoyl-CoA isomerase (EC 5.3.3.8), encoded by MRAD2831_RS46430 or MRAD2831_RS48170 or MRAD2831_RS50960 or MRAD2831_RS55380 or MRAD2831_RS60505.
- (S)-3-Hydroxytetradecanoyl-CoA <-> H2O + Trans-Tetradec-2-enoyl-CoA in the cytosol. 3-hydroxyacyl-CoA dehydratase (3-hydroxytetradecanoyl-CoA) (EC 4.2.1.74), encoded by MRAD2831_RS46430 or MRAD2831_RS48170 or MRAD2831_RS50730 or MRAD2831_RS50960 or MRAD2831_RS55380 or WP_012322144.1.
- Flavin adenine dinucleotide oxidized + Stearoyl-CoA (n-C18:0CoA) <-> Flavin adenine dinucleotide reduced + Trans-Octadec-2-enoyl-CoA in the cytosol. Acyl-CoA dehydrogenase (octadecanoyl-CoA), encoded by MRAD2831_RS37280 or MRAD2831_RS37285 or MRAD2831_RS46125 or MRAD2831_RS60405.
- Octadecenoyl-CoA (n-C18:1CoA) <-> Trans-Octadec-2-enoyl-CoA in the cytosol. 3-cis-2-trans-enoyl-CoA isomerase (EC 5.3.3.8), encoded by MRAD2831_RS46430 or MRAD2831_RS48170 or MRAD2831_RS50960 or MRAD2831_RS55380 or MRAD2831_RS60505.
- (S)-3-Hydroxyoctadecanoyl-CoA <-> H2O + Trans-Octadec-2-enoyl-CoA in the cytosol. 3-hydroxyacyl-CoA dehydratase (3-hydroxyoctadecanoyl-CoA) (EC 4.2.1.134), encoded by MRAD2831_RS46430 or MRAD2831_RS48170 or MRAD2831_RS50960 or MRAD2831_RS55380.
- Hexadecenoyl-CoA (n-C16:1CoA) <-> Trans-Hexadec-2-enoyl-CoA in the cytosol. 3-cis-2-trans-enoyl-CoA isomerase (EC 5.3.3.8), encoded by MRAD2831_RS46430 or MRAD2831_RS48170 or MRAD2831_RS50960 or MRAD2831_RS55380 or MRAD2831_RS60505.
- Flavin adenine dinucleotide oxidized + Palmitoyl-CoA (n-C16:0CoA) <-> Flavin adenine dinucleotide reduced + Trans-Hexadec-2-enoyl-CoA in the cytosol. Acyl-CoA dehydrogenase (hexadecanoyl-CoA) (EC 1.3.99.3), encoded by MRAD2831_RS37280 or MRAD2831_RS37285 or MRAD2831_RS46125 or MRAD2831_RS60405.
- (S)-3-Hydroxyhexadecanoyl-CoA <-> H2O + Trans-Hexadec-2-enoyl-CoA in the cytosol. 3-hydroxyacyl-CoA dehydratase (3-hydroxyhexadecanoyl-CoA) (EC 4.2.1.74), encoded by MRAD2831_RS46430 or MRAD2831_RS48170 or MRAD2831_RS50730 or MRAD2831_RS50960 or MRAD2831_RS55380 or WP_012322144.1.
- 2 Acetyl-CoA <-> Acetoacetyl-CoA + Coenzyme A in the cytosol. Acetyl-CoA C-acetyltransferase (EC 2.3.1.9), encoded by MRAD2831_RS32030 or MRAD2831_RS35440 or MRAD2831_RS37275 or bktB or MRAD2831_RS57290.
- Acetoacetyl-CoA + H+ + Nicotinamide adenine dinucleotide - reduced <-> (S)-3-Hydroxybutanoyl-CoA + Nicotinamide adenine dinucleotide in the cytosol. 3-hydroxyacyl-CoA dehydrogenase (acetoacetyl-CoA) (EC 1.1.1.35), encoded by MRAD2831_RS41580 or MRAD2831_RS46685.
- (S)-3-Hydroxybutanoyl-CoA + Nicotinamide adenine dinucleotide -> Acetoacetyl-CoA + H+ + Nicotinamide adenine dinucleotide - reduced in the cytosol. 3-hydroxyacyl-CoA dehydrogenase (acetoacetyl-CoA) (EC 1.1.1.35), encoded by MRAD2831_RS38665 or MRAD2831_RS60505 or MRAD2831_RS37270.
- Acetyl-CoA + Butanoyl-CoA <-> 3-Oxohexanoyl-CoA + Coenzyme A in the cytosol. Acetyl-CoA C-acyltransferase (butanoyl-CoA) (r) (EC 2.3.1.9), encoded by MRAD2831_RS32030 or bktB.
- 3-Oxohexanoyl-CoA + H+ + Nicotinamide adenine dinucleotide - reduced <-> (S)-3-Hydroxyhexanoyl-CoA + Nicotinamide adenine dinucleotide in the cytosol. 3-hydroxyacyl-CoA dehydrogenase (3-oxohexanoyl-CoA) (EC 1.1.1.35), encoded by MRAD2831_RS41580 or MRAD2831_RS46685.
- (S)-3-Hydroxyhexanoyl-CoA + Nicotinamide adenine dinucleotide -> 3-Oxohexanoyl-CoA + H+ + Nicotinamide adenine dinucleotide - reduced in the cytosol. 3-hydroxyacyl-CoA dehydrogenase (3-oxohexanoyl-CoA) (EC 1.1.1.35), encoded by MRAD2831_RS38665 or MRAD2831_RS60505.
- Acetyl-CoA + Hexanoyl-CoA (n-C6:0CoA) <-> 3-Oxooctanoyl-CoA + Coenzyme A in the cytosol. Acetyl-CoA C-acyltransferase (hexanoyl-CoA) (r) (EC 2.3.1.9), encoded by MRAD2831_RS32030 or bktB.
- 3-Oxooctanoyl-CoA + H+ + Nicotinamide adenine dinucleotide - reduced <-> (S)-3-Hydroxyoctanoyl-CoA + Nicotinamide adenine dinucleotide in the cytosol. 3-hydroxyacyl-CoA dehydrogenase (3-oxooctanoyl-CoA) (EC 1.1.1.35), encoded by MRAD2831_RS41580 or MRAD2831_RS46685.
- (S)-3-Hydroxyoctanoyl-CoA + Nicotinamide adenine dinucleotide -> 3-Oxooctanoyl-CoA + H+ + Nicotinamide adenine dinucleotide - reduced in the cytosol. 3-hydroxyacyl-CoA dehydrogenase (3-oxooctanoyl-CoA) (EC 1.1.1.35), encoded by MRAD2831_RS38665 or MRAD2831_RS60505.
- Acetyl-CoA + Octanoyl-CoA (n-C8:0CoA) <-> 3-Oxodecanoyl-CoA + Coenzyme A in the cytosol. Acetyl-CoA C-acyltransferase (octanoyl-CoA) (r) (EC 2.3.1.9), encoded by MRAD2831_RS32030 or bktB.
- 3-Oxodecanoyl-CoA + H+ + Nicotinamide adenine dinucleotide - reduced <-> (S)-3-Hydroxydecanoyl-CoA + Nicotinamide adenine dinucleotide in the cytosol. 3-hydroxyacyl-CoA dehydrogenase (3-oxodecanoyl-CoA) (EC 1.1.1.35), encoded by MRAD2831_RS41580 or MRAD2831_RS46685.
- (S)-3-Hydroxydecanoyl-CoA <-> Trans-Dec-2-enoyl-CoA + H2O in the cytosol. 3-hydroxyacyl-CoA dehydratase (3-hydroxydecanoyl-CoA) (EC 4.2.1.74), encoded by MRAD2831_RS46430 or MRAD2831_RS48170 or MRAD2831_RS50730 or MRAD2831_RS50960 or MRAD2831_RS55380 or WP_012322144.1.
- Decanoyl-CoA (n-C10:0CoA) + Flavin adenine dinucleotide oxidized <-> Trans-Dec-2-enoyl-CoA + Flavin adenine dinucleotide reduced in the cytosol. Acyl-CoA dehydrogenase (decanoyl-CoA) (EC 1.3.99.3), encoded by MRAD2831_RS37280 or MRAD2831_RS37285 or MRAD2831_RS46125 or MRAD2831_RS60405.
- (S)-3-Hydroxydecanoyl-CoA + Nicotinamide adenine dinucleotide -> 3-Oxodecanoyl-CoA + H+ + Nicotinamide adenine dinucleotide - reduced in the cytosol. 3-hydroxyacyl-CoA dehydrogenase (3-oxodecanoyl-CoA) (EC 1.1.1.35), encoded by MRAD2831_RS38665 or MRAD2831_RS60505.
- 3-Oxododecanoyl-CoA + Coenzyme A -> Acetyl-CoA + Decanoyl-CoA (n-C10:0CoA) in the cytosol. Acetyl-CoA C-acyltransferase (decanoyl-CoA) (r) (EC 2.3.1.9), encoded by MRAD2831_RS32030 or bktB.
- Acetyl-CoA + Dodecanoyl-CoA (n-C12:0CoA) <-> 3-Oxotetradecanoyl-CoA + Coenzyme A in the cytosol. Acetyl-CoA C-acyltransferase (dodecanoyl-CoA) (r) (EC 2.3.1.9), encoded by MRAD2831_RS32030 or bktB.
- 3-Oxotetradecanoyl-CoA + H+ + Nicotinamide adenine dinucleotide - reduced <-> (S)-3-Hydroxytetradecanoyl-CoA + Nicotinamide adenine dinucleotide in the cytosol. 3-hydroxyacyl-CoA dehydrogenase (3-oxotetradecanoyl-CoA) (EC 1.1.1.35), encoded by MRAD2831_RS41580 or MRAD2831_RS46685.
- (S)-3-Hydroxytetradecanoyl-CoA + Nicotinamide adenine dinucleotide -> 3-Oxotetradecanoyl-CoA + H+ + Nicotinamide adenine dinucleotide - reduced in the cytosol. 3-hydroxyacyl-CoA dehydrogenase (3-oxotetradecanoyl-CoA) (EC 1.1.1.35), encoded by MRAD2831_RS38665 or MRAD2831_RS60505.
- Acetyl-CoA + Tetradecanoyl-CoA (n-C14:0CoA) <-> 3-Oxohexadecanoyl-CoA + Coenzyme A in the cytosol. Acetyl-CoA C-acyltransferase (tetradecanoyl-CoA) (r) (EC 2.3.1.9), encoded by MRAD2831_RS32030 or bktB.
- 3-Oxohexadecanoyl-CoA + H+ + Nicotinamide adenine dinucleotide - reduced <-> (S)-3-Hydroxyhexadecanoyl-CoA + Nicotinamide adenine dinucleotide in the cytosol. 3-hydroxyacyl-CoA dehydrogenase (3-oxohexadecanoyl-CoA) (EC 1.1.1.35), encoded by MRAD2831_RS41580 or MRAD2831_RS46685.
- (S)-3-Hydroxyhexadecanoyl-CoA + Nicotinamide adenine dinucleotide -> 3-Oxohexadecanoyl-CoA + H+ + Nicotinamide adenine dinucleotide - reduced in the cytosol. 3-hydroxyacyl-CoA dehydrogenase (3-oxohexadecanoyl-CoA) (EC 1.1.1.35), encoded by MRAD2831_RS38665 or MRAD2831_RS60505.
- 3-Oxooctadecanoyl-CoA + Coenzyme A <-> Acetyl-CoA + Palmitoyl-CoA (n-C16:0CoA) in the cytosol. Acetyl-CoA acyltransferase (hexadecanoyl-CoA), (r), encoded by MRAD2831_RS32030 or bktB.
- Acetyl-CoA + ATP + Bicarbonate -> ADP + H+ + Malonyl-CoA + Phosphate in the cytosol. Acetyl-CoA carboxylase (EC 6.4.1.2), encoded by MRAD2831_RS41200 and accB and accC and accD.
- Acyl carrier protein + Malonyl-CoA <-> Coenzyme A + Malonyl-[acyl-carrier protein] in the cytosol. Malonyl-CoA-ACP transacylase (EC 2.3.1.86), encoded by MRAD2831_RS32870 or fabD or (MRAD2831_RS41375 and fabD) or (MRAD2831_RS32870 and MRAD2831_RS56800).
- Acetoacetyl-ACP + 14 H+ + 4 Malonyl-[acyl-carrier protein] + 10 Nicotinamide adenine dinucleotide phosphate - reduced -> 4 Acyl carrier protein + 4 CO2 + Dodecanoyl-ACP (n-C12:0ACP) + 5 H2O + 10 Nicotinamide adenine dinucleotide phosphate in the cytosol. Fatty acid biosynthesis (n-C12:0), encoded by (fabG and fabF and fabA and fabI) or (fabG and fabF and MRAD2831_RS56805 and fabI) or (fabG and fabB and fabA and fabI) or (fabG and fabB and MRAD2831_RS56805 and fabI).
- Acyl carrier protein + Acetyl-CoA <-> Acetyl-ACP + Coenzyme A in the cytosol. Acetyl-CoA ACP transacylase (EC 2.3.1.86), encoded by fabF or fabB or MRAD2831_RS51665 or (MRAD2831_RS41375 and MRAD2831_RS51665).
- Acetyl-ACP + H+ + Malonyl-[acyl-carrier protein] -> Acyl carrier protein + Acetoacetyl-ACP + CO2 in the cytosol. Beta-ketoacyl-ACP synthase (EC 2.3.1.86), encoded by MRAD2831_RS37945 or fabF or fabB or MRAD2831_RS47225 or MRAD2831_RS51665.
- Acetoacetyl-ACP + 17 H+ + 5 Malonyl-[acyl-carrier protein] + 12 Nicotinamide adenine dinucleotide phosphate - reduced -> 5 Acyl carrier protein + 5 CO2 + 6 H2O + Myristoyl-ACP (n-C14:0ACP) + 12 Nicotinamide adenine dinucleotide phosphate in the cytosol. Fatty acid biosynthesis (n-C14:0), encoded by (MRAD2831_RS37960 and MRAD2831_RS47225 and fabZ and fabI) or (fabG and fabF and fabA and fabI) or (fabG and fabF and MRAD2831_RS56805 and fabI) or (fabG and fabB and fabA and fabI) or (fabG and fabB and MRAD2831_RS56805 and fabI).
- Acetoacetyl-ACP + 16 H+ + 5 Malonyl-[acyl-carrier protein] + 11 Nicotinamide adenine dinucleotide phosphate - reduced -> 5 Acyl carrier protein + 5 CO2 + 6 H2O + 11 Nicotinamide adenine dinucleotide phosphate + Cis-tetradec-7-enoyl-[acyl-carrier protein] (n-C14:1) in the cytosol. Fatty acid biosynthesis (n-C14:1), encoded by fabG and fabB and fabA and MRAD2831_RS56805 and fabI.
- Acetoacetyl-ACP + 20 H+ + 6 Malonyl-[acyl-carrier protein] + 14 Nicotinamide adenine dinucleotide phosphate - reduced -> 6 Acyl carrier protein + 6 CO2 + 7 H2O + 14 Nicotinamide adenine dinucleotide phosphate + Palmitoyl-ACP (n-C16:0ACP) in the cytosol. Fatty acid biosynthesis (n-C16:0), encoded by (MRAD2831_RS37960 and MRAD2831_RS47225 and fabZ and fabI) or (fabG and fabF and fabA and fabI) or (fabG and fabF and MRAD2831_RS56805 and fabI) or (fabG and fabB and fabA and fabI) or (fabG and fabB and MRAD2831_RS56805 and fabI).
- Acetoacetyl-ACP + 19 H+ + 6 Malonyl-[acyl-carrier protein] + 13 Nicotinamide adenine dinucleotide phosphate - reduced -> 6 Acyl carrier protein + 6 CO2 + 7 H2O + Cis-hexadec-9-enoyl-[acyl-carrier protein] (n-C16:1) + 13 Nicotinamide adenine dinucleotide phosphate in the cytosol. Fatty acid biosynthesis (n-C16:1), encoded by fabG and fabB and fabA and MRAD2831_RS56805 and fabI.
- Acetoacetyl-ACP + 22 H+ + 7 Malonyl-[acyl-carrier protein] + 15 Nicotinamide adenine dinucleotide phosphate - reduced -> 7 Acyl carrier protein + 7 CO2 + 8 H2O + 15 Nicotinamide adenine dinucleotide phosphate + Cis-octadec-11-enoyl-[acyl-carrier protein] (n-C18:1) in the cytosol. Fatty acid biosynthesis (n-C18:1), encoded by (MRAD2831_RS37960 and MRAD2831_RS47225 and fabZ and fabI) or (fabG and fabF and fabB and fabA and MRAD2831_RS56805 and fabI).
- Dodecanoyl-ACP (n-C12:0ACP) + 2 H+ + Malonyl-[acyl-carrier protein] + Nicotinamide adenine dinucleotide phosphate - reduced -> (R)-3-Hydroxytetradecanoyl-[acyl-carrier protein] + Acyl carrier protein + CO2 + Nicotinamide adenine dinucleotide phosphate in the cytosol. 3-hydroxy-myristoyl-ACP synthesis, encoded by (fabG and fabF) or (fabG and fabB).
- Acetyl-CoA + H+ + Malonyl-[acyl-carrier protein] -> Acetoacetyl-ACP + CO2 + Coenzyme A in the cytosol. Beta-ketoacyl-ACP synthase (2) (EC 2.3.1.180), encoded by MRAD2831_RS37945 or fabF or MRAD2831_RS51665.
- H+ + Malonyl-[acyl-carrier protein] -> Acetyl-ACP + CO2 in the cytosol. Malonyl-ACP decarboxylase (EC 4.1.1.87), encoded by fabF or fabB or MRAD2831_RS51665 or (MRAD2831_RS32855 and mdcE).
- 3-Oxododecanoyl-CoA + H+ + Nicotinamide adenine dinucleotide - reduced <-> (S)-3-Hydroxydodecanoyl-CoA + Nicotinamide adenine dinucleotide in the cytosol. 3-hydroxyacyl-CoA dehydrogenase (3-oxododecanoyl-CoA) (EC 1.1.1.35), encoded by MRAD2831_RS41580 or MRAD2831_RS46685.
- (S)-3-Hydroxydodecanoyl-CoA + Nicotinamide adenine dinucleotide -> 3-Oxododecanoyl-CoA + H+ + Nicotinamide adenine dinucleotide - reduced in the cytosol. 3-hydroxyacyl-CoA dehydrogenase (3-oxododecanoyl-CoA) (EC 1.1.1.35), encoded by MRAD2831_RS38665 or MRAD2831_RS60505.
- 3-Oxooctadecanoyl-CoA + H+ + Nicotinamide adenine dinucleotide - reduced <-> (S)-3-Hydroxyoctadecanoyl-CoA + Nicotinamide adenine dinucleotide in the cytosol. 3-hydroxyacyl-CoA dehydrogenase (3-oxooctadecanoyl-CoA), peroxisomal (EC 1.1.1.35), encoded by MRAD2831_RS41580 or MRAD2831_RS46685.
- (S)-3-Hydroxyoctadecanoyl-CoA + Nicotinamide adenine dinucleotide -> 3-Oxooctadecanoyl-CoA + H+ + Nicotinamide adenine dinucleotide - reduced in the cytosol. 3-hydroxyacyl-CoA dehydrogenase (3-oxooctadecanoyl-CoA) (EC 1.1.1.35), encoded by MRAD2831_RS60505.

Subsystem: Membrane Lipid Metabolism